One subsystem of AGORA 1.03 Bacteroides sp. 2_1_33B, a genome-scale metabolic model of Bacteroides sp. 2_1_33B: 4 reactions and 5 genes.

1. Oxaloacetate Decarboxylase, EC 1.1.1.38, 1.1.1.40, 4.1.1.3
   H+ + Oxaloacetate => CO2 + pyruvate  (cytosol)
   Genes: (469589.3.peg.2325 and 469589.3.peg.2327) or 469589.3.peg.3617

2. ATP:(R)-Glycerate 3-Phosphotransferase Ec:2.7.1.31
   ATP + D-glycerate => 3-Phospho-D-glycerate + ADP + H+  (cytosol)
   Genes: 469589.3.peg.2269

3. Isocitrate:NADP+ Oxidoreductase (Decarboxylating) Ec:1.1.1.42
   Isocitrate + NADP+ <=> oxalatosuccinate(3-) + H+ + NADPH  (cytosol)
   Genes: 469589.3.peg.464

4. Oxalosuccinate:NADP+ Oxidoreductase (Decarboxylating) Ec:1.1.1.42
   oxalatosuccinate(3-) + H+ => 2-Oxoglutarate + CO2  (cytosol)
   Genes: 469589.3.peg.464

Genes: 469589.3.peg.2325, 469589.3.peg.2327, 469589.3.peg.3617, 469589.3.peg.464, 469589.3.peg.2269

Subsystem: Unassigned